# Cardiolipin Biosynthesis CL(8:0/15:0/18:2(9Z,11Z)/i-24:0) (SMP0310882)

Organism: Mus musculus
Category: Metabolite Pathway / Metabolic

## Summary
Cardiolipin (CL) is an important component of the inner mitochondrial membrane where it constitutes about 20% of the total lipid composition. It is essential for the optimal function of numerous enzymes that are involved in mitochondrial energy metabolism (Wikipedia). Cardiolipin biosynthesis occurs mainly in the mitochondria, but there also exists an alternative synthesis route for CDP-diacylglycerol that takes place in the endoplasmic reticulum. This second route may supplement this pathway. All membrane-localized enzymes are coloured dark green in the image. First, dihydroxyacetone phosphate (or glycerone phosphate) from glycolysis is used by the cytosolic enzyme glycerol-3-phosphate dehydrogenase [NAD(+)] to synthesize sn-glycerol 3-phosphate. Second, the mitochondrial outer membrane enzyme glycerol-3-phosphate acyltransferase esterifies an acyl-group to the sn-1 position of sn-glycerol 3-phosphate to form 1-acyl-sn-glycerol 3-phosphate (lysophosphatidic acid or LPA). Third, the enzyme 1-acyl-sn-glycerol-3-phosphate acyltransferase converts LPA into phosphatidic acid (PA or 1,2-diacyl-sn-glycerol 3-phosphate) by esterifying an acyl-group to the sn-2 position of the glycerol backbone. PA is then transferred to the inner mitochondrial membrane to continue cardiolipin synthesis. Fourth, magnesium-dependent phosphatidate cytidylyltransferase catalyzes the conversion of PA into CDP-diacylglycerol. Fifth, CDP-diacylglycerol--glycerol-3-phosphate 3-phosphatidyltransferase synthesizes phosphatidylglycerophosphate (PGP). Sixth, phosphatidylglycerophosphatase and protein-tyrosine phosphatase dephosphorylates PGP to form phosphatidylglycerol (PG). Last, cardiolipin synthase catalyzes the synthesis of cardiolipin by transferring a phosphatidyl group from a second CDP-diacylglycerol to PG. It requires a divalent metal cation cofactor.

## References
PMID 3027100, PMID 3755721, PMID 3015943, PMID 1721057, PMID 16682971, PMID 16141072